One subsystem of AGORA2 Lachnospiraceae bacterium 2 1 46FAA, a genome-scale metabolic model of Lachnospiraceae bacterium 2 1 46FAA, version 2.01: 7 reactions and 1 gene.
Reactions are grouped by the subsystem they have in other AGORA2 strains.

1. Cobinamide adenyltransferase, EC 2.5.1.17
   ATP + Cobinamide + proton ⇌ Adenosyl cobinamide + triphosphate(5-)  (cytoplasm)
   Genes: Lachnospiraceae_bacterium_2_1_46FAA__.RAST.CDS.307

2. Adenosyl cobinamide kinase, EC 2.7.1.156
   Adenosyl cobinamide + ATP → Adenosyl cobinamide phosphate + ADP + proton  (cytoplasm)

3. Adenosyl cobinamide phosphate guanyltransferase, EC 2.7.1.156
   Adenosyl cobinamide phosphate + GTP + proton → Adenosine-GDP-cobinamide + Diphosphate  (cytoplasm)

4. Adenosylcobalamin 5-phosphate synthase, EC 3.1.3.73
   Adenosine-GDP-cobinamide + N1-(alpha-D-ribosyl)-5,6-dimethylbenzimidazole → Adenosylcobalamin + GMP + proton  (cytoplasm)

5. Oxygen Independent coproporphyrinogen-III oxidase, EC 1.3.99.22
   2 S-Adenosyl-L-methionine + Coproporphyrinogen III → 2 Carbon dioxide + 2 5-Deoxyadenosine + 2 L-methionine + Protoporphyrinogen IX  (cytoplasm)

6. cob(I)yrinic acid a,c-diamide adenosyltransferase, EC 2.5.1.17
   ATP + Cob(I)yrinate a,c diamide + proton → Adenosyl cobyrinate diamide + triphosphate(5-)  (cytoplasm)
   Genes: Lachnospiraceae_bacterium_2_1_46FAA__.RAST.CDS.307

7. alpha-ribazole 5-phosphate phosphatase, EC 3.1.3.-
   N1-(5-Phospho-alpha-D-ribosyl)-5,6-dimethylbenzimidazole + Water → hydrogenphosphate + N1-(alpha-D-ribosyl)-5,6-dimethylbenzimidazole  (cytoplasm)

Subsystem: Vitamin B12 metabolism